Lactobacillus manihotivorans DSM 13343 = JCM 12514 (Tjmoutinho/Lactobacillus): Glycolysis / Gluconeogenesis
Organism: Lacticaseibacillus manihotivorans DSM 13343 = JCM 12514
19 reactions and 66 genes.
The model file names no subsystems; reactions are grouped by the subsystem or pathway that their identifiers have in BiGG, VMH, KEGG or MetaCyc, so a group may be only a fragment of its pathway.

reaction | equation | compartment | EC | gene rule | PMID
rxn00519_c: ITP:oxaloacetate carboxy-lyase (adding ITP; phosphoenolpyruvate-forming) | Oxaloacetate + ITP <=> CO2 + Phosphoenolpyruvate + IDP | cytosol | 4.1.1.32 | 1423769_._3_._peg_._73 or 1423769_._3_._peg_._74 | -
rxn00148_c: ATP:pyruvate 2-O-phosphotransferase | ATP + Pyruvate <=> ADP + Phosphoenolpyruvate + H+ | cytosol | 2.7.1.40 | 1423769_._3_._peg_._1367 or 1423769_._3_._peg_._1368 or 1423769_._3_._peg_._692 | -
rxn00459_c: 2-phospho-D-glycerate hydro-lyase (phosphoenolpyruvate-forming) | 2-Phospho-D-glycerate <=> H2O + Phosphoenolpyruvate | cytosol | 4.2.1.11 | 1423769_._3_._peg_._1515 | -
rxn03482_c: Salicin 6-phosphate glucohydrolase | H2O + Salicin-6P => beta-D-Glucose 6-phosphate + Saligenin | cytosol | 3.2.1.86 | (1423769_._3_._peg_._1831 or 1423769_._3_._peg_._1832 or 1423769_._3_._peg_._1902 or 1423769_._3_._peg_._1903 or 1423769_._3_._peg_._1904 or 1423769_._3_._peg_._2059 or 1423769_._3_._peg_._2065 or 1423769_._3_._peg_._2066 or 1423769_._3_._peg_._2406 or 1423769_._3_._peg_._2640 or 1423769_._3_._peg_._301 or 1423769_._3_._peg_._302 or 1423769_._3_._peg_._3731 or 1423769_._3_._peg_._3732 or 1423769_._3_._peg_._3733 or 1423769_._3_._peg_._3796 or 1423769_._3_._peg_._3797 or 1423769_._3_._peg_._4068 or 1423769_._3_._peg_._4069 or 1423769_._3_._peg_._4494 or 1423769_._3_._peg_._4658 or 1423769_._3_._peg_._4703 or 1423769_._3_._peg_._4704) or (1423769_._3_._peg_._1831 or 1423769_._3_._peg_._1832 or 1423769_._3_._peg_._1902 or 1423769_._3_._peg_._1903 or 1423769_._3_._peg_._1904 or 1423769_._3_._peg_._2059 or 1423769_._3_._peg_._2065 or 1423769_._3_._peg_._2066 or 1423769_._3_._peg_._2406 or 1423769_._3_._peg_._2640 or 1423769_._3_._peg_._301 or 1423769_._3_._peg_._302 or 1423769_._3_._peg_._3731 or 1423769_._3_._peg_._3732 or 1423769_._3_._peg_._3733 or 1423769_._3_._peg_._3796 or 1423769_._3_._peg_._3797 or 1423769_._3_._peg_._4068 or 1423769_._3_._peg_._4069 or 1423769_._3_._peg_._4494 or 1423769_._3_._peg_._4658 or 1423769_._3_._peg_._4703 or 1423769_._3_._peg_._4704) | -
rxn02380_c: beta-D-Glucose 6-phosphate ketol-isomerase | beta-D-Glucose 6-phosphate <=> D-fructose-6-phosphate | cytosol | 5.3.1.9 | 1423769_._3_._peg_._3291 or 1423769_._3_._peg_._3292 | -
rxn01169_c: ATP:beta-D-glucose 6-phosphotransferase | ATP + beta-D-Glucose <=> ADP + H+ + beta-D-Glucose 6-phosphate | cytosol | 2.7.1.1, 2.7.1.2 | 1423769_._3_._peg_._118 or 1423769_._3_._peg_._119 | -
rxn01977_c: alpha-D-Glucose 6-phosphate ketol-isomerase | D-glucose-6-phosphate <=> beta-D-Glucose 6-phosphate | cytosol | 5.1.3.15, 5.3.1.9 | 1423769_._3_._peg_._3291 or 1423769_._3_._peg_._3292 | -
rxn00781_c: D-Glyceraldehyde-3-phosphate:NAD+ oxidoreductase(phosphorylating) | NAD + Phosphate + Glyceraldehyde3-phosphate <=> NADH + H+ + 1,3-Bisphospho-D-glycerate | cytosol | 1.2.1.12, 1.2.1.59 | 1423769_._3_._peg_._1519 or 1423769_._3_._peg_._1520 | -
rxn01100_c: ATP:3-phospho-D-glycerate 1-phosphotransferase | ATP + 3-Phosphoglycerate <=> ADP + 1,3-Bisphospho-D-glycerate | cytosol | 2.7.2.3 | 1423769_._3_._peg_._1518 | -
rxn01216_c: 3-phospho-D-glycerate 1,2-phosphomutase | H+ + 1,3-Bisphospho-D-glycerate <=> DPG | cytosol | 5.4.2.1, 5.4.2.4 | 1423769_._3_._peg_._1547 or 1423769_._3_._peg_._1548 or 1423769_._3_._peg_._1549 or 1423769_._3_._peg_._2215 | -
rxn00305_c: GTP:oxaloacetate carboxy-lyase (adding GTP;phosphoenolpyruvate-forming) | Oxaloacetate + GTP => CO2 + GDP + Phosphoenolpyruvate | cytosol | 4.1.1.32 | 1423769_._3_._peg_._73 or 1423769_._3_._peg_._74 | -
rxn00499_c: (S)-Lactate:NAD+ oxidoreductase | NAD + L-Lactate <=> NADH + Pyruvate + H+ | cytosol | 1.1.1.27 | (1423769_._3_._peg_._2187 or 1423769_._3_._peg_._2776 or 1423769_._3_._peg_._3022 or 1423769_._3_._peg_._3023) or (1423769_._3_._peg_._2187 or 1423769_._3_._peg_._2776 or 1423769_._3_._peg_._3022 or 1423769_._3_._peg_._3023) | -
rxn00011_c: pyruvate:thiamin diphosphate acetaldehydetransferase (decarboxylating) | Pyruvate + TPP + H+ => CO2 + 2-Hydroxyethyl-ThPP | cytosol | 1.2.4.1, 2.2.1.6, 4.1.1.1 | 1423769_._3_._peg_._4718 or (1423769_._3_._peg_._4272 or 1423769_._3_._peg_._4273 or 1423769_._3_._peg_._4274 or 1423769_._3_._peg_._4275) | -
rxn00747_c: D-glyceraldehyde-3-phosphate aldose-ketose-isomerase | Glyceraldehyde3-phosphate <=> Glycerone-phosphate | cytosol | 5.3.1.1 | 1423769_._3_._peg_._1516 or 1423769_._3_._peg_._1517 or 1423769_._3_._peg_._4331 | -
rxn03481_c: Arbutin 6-phosphate glucohydrolase | H2O + Arbutin-6P => Quinol + beta-D-Glucose 6-phosphate | cytosol | 3.2.1.86 | (1423769_._3_._peg_._1831 or 1423769_._3_._peg_._1832 or 1423769_._3_._peg_._1902 or 1423769_._3_._peg_._1903 or 1423769_._3_._peg_._1904 or 1423769_._3_._peg_._2059 or 1423769_._3_._peg_._2065 or 1423769_._3_._peg_._2066 or 1423769_._3_._peg_._2406 or 1423769_._3_._peg_._2640 or 1423769_._3_._peg_._301 or 1423769_._3_._peg_._302 or 1423769_._3_._peg_._3731 or 1423769_._3_._peg_._3732 or 1423769_._3_._peg_._3733 or 1423769_._3_._peg_._3796 or 1423769_._3_._peg_._3797 or 1423769_._3_._peg_._4068 or 1423769_._3_._peg_._4069 or 1423769_._3_._peg_._4494 or 1423769_._3_._peg_._4658 or 1423769_._3_._peg_._4703 or 1423769_._3_._peg_._4704) or (1423769_._3_._peg_._1831 or 1423769_._3_._peg_._1832 or 1423769_._3_._peg_._1902 or 1423769_._3_._peg_._1903 or 1423769_._3_._peg_._1904 or 1423769_._3_._peg_._2059 or 1423769_._3_._peg_._2065 or 1423769_._3_._peg_._2066 or 1423769_._3_._peg_._2406 or 1423769_._3_._peg_._2640 or 1423769_._3_._peg_._301 or 1423769_._3_._peg_._302 or 1423769_._3_._peg_._3731 or 1423769_._3_._peg_._3732 or 1423769_._3_._peg_._3733 or 1423769_._3_._peg_._3796 or 1423769_._3_._peg_._3797 or 1423769_._3_._peg_._4068 or 1423769_._3_._peg_._4069 or 1423769_._3_._peg_._4494 or 1423769_._3_._peg_._4658 or 1423769_._3_._peg_._4703 or 1423769_._3_._peg_._4704) | -
rxn01106_c: 2-Phospho-D-glycerate 2,3-phosphomutase | 2-Phospho-D-glycerate <=> 3-Phosphoglycerate | cytosol | 5.4.2.1, 5.4.2.11, 5.4.2.12 | 1423769_._3_._peg_._2475 or 1423769_._3_._peg_._3199 | -
rxn00543_c: Ethanol:NAD+ oxidoreductase | NAD + Ethanol <=> NADH + H+ + Acetaldehyde | cytosol | 1.1.1.1, 1.1.1.71 | (1423769_._3_._peg_._1936 or 1423769_._3_._peg_._3743 or 1423769_._3_._peg_._4520 or 1423769_._3_._peg_._4521 or 1423769_._3_._peg_._4522 or 1423769_._3_._peg_._613 or 1423769_._3_._peg_._614 or 1423769_._3_._peg_._885 or 1423769_._3_._peg_._886 or 1423769_._3_._peg_._887) or (1423769_._3_._peg_._1936 or 1423769_._3_._peg_._3743 or 1423769_._3_._peg_._4520 or 1423769_._3_._peg_._4521 or 1423769_._3_._peg_._4522 or 1423769_._3_._peg_._613 or 1423769_._3_._peg_._614 or 1423769_._3_._peg_._885 or 1423769_._3_._peg_._886 or 1423769_._3_._peg_._887) | -
rxn00704_c: alpha-D-Glucose 1-phosphate 1,6-phosphomutase | Glucose-1-phosphate <=> D-glucose-6-phosphate | cytosol | 5.4.2.2, 5.4.2.5 | 1423769_._3_._peg_._2916 | -
rxn01171_c: D-glucose 1-epimerase | D-Glucose <=> beta-D-Glucose | cytosol | 5.1.3.3 | 1423769_._3_._peg_._1950 | -

Genes: 1423769_._3_._peg_._73, 1423769_._3_._peg_._74, 1423769_._3_._peg_._1367, 1423769_._3_._peg_._1368, 1423769_._3_._peg_._692, 1423769_._3_._peg_._1831, 1423769_._3_._peg_._1832, 1423769_._3_._peg_._1902, 1423769_._3_._peg_._1903, 1423769_._3_._peg_._1904, 1423769_._3_._peg_._2059, 1423769_._3_._peg_._2065, 1423769_._3_._peg_._2066, 1423769_._3_._peg_._2406, 1423769_._3_._peg_._2640, 1423769_._3_._peg_._301, 1423769_._3_._peg_._302, 1423769_._3_._peg_._3731, 1423769_._3_._peg_._3732, 1423769_._3_._peg_._3733, 1423769_._3_._peg_._3796, 1423769_._3_._peg_._3797, 1423769_._3_._peg_._4068, 1423769_._3_._peg_._4069, 1423769_._3_._peg_._4494, 1423769_._3_._peg_._4658, 1423769_._3_._peg_._4703, 1423769_._3_._peg_._4704, 1423769_._3_._peg_._1519, 1423769_._3_._peg_._1520, 1423769_._3_._peg_._3291, 1423769_._3_._peg_._3292, 1423769_._3_._peg_._2187, 1423769_._3_._peg_._2776, 1423769_._3_._peg_._3022, 1423769_._3_._peg_._3023, 1423769_._3_._peg_._1516, 1423769_._3_._peg_._1517, 1423769_._3_._peg_._4331, 1423769_._3_._peg_._118, 1423769_._3_._peg_._119, 1423769_._3_._peg_._1518, 1423769_._3_._peg_._2475, 1423769_._3_._peg_._3199, 1423769_._3_._peg_._1936, 1423769_._3_._peg_._3743, 1423769_._3_._peg_._4520, 1423769_._3_._peg_._4521, 1423769_._3_._peg_._4522, 1423769_._3_._peg_._613, 1423769_._3_._peg_._614, 1423769_._3_._peg_._885, 1423769_._3_._peg_._886, 1423769_._3_._peg_._887, 1423769_._3_._peg_._4718, 1423769_._3_._peg_._4272, 1423769_._3_._peg_._4273, 1423769_._3_._peg_._4274, 1423769_._3_._peg_._4275, 1423769_._3_._peg_._1515, 1423769_._3_._peg_._1547, 1423769_._3_._peg_._1548, 1423769_._3_._peg_._1549, 1423769_._3_._peg_._2215, 1423769_._3_._peg_._2916, 1423769_._3_._peg_._1950